A KEGG organism pathway
Organism: Acetobacter pasteurianus IFO 3283-01-42C (Prokaryotes > Bacteria > Alphaproteobacteria > Acetobacter) (part 2 of 2)
The steps and any description are KEGG's general ones. This genome's genes are matched to them by orthology.

## Further reactions
trans,trans-Farnesyl diphosphate <=> di-trans,poly-cis-Undecaprenyl diphosphate. trans,trans-Farnesyl diphosphate + 8 Isopentenyl diphosphate <=> di-trans,poly-cis-Undecaprenyl diphosphate + 8 Diphosphate (R06447, EC 2.5.1.31). Catalysed by undecaprenyl diphosphate synthase: APA42C_06520.
trans,trans-Farnesyl diphosphate <=> all-trans-Octaprenyl diphosphate. trans,trans-Farnesyl diphosphate + 5 Isopentenyl diphosphate <=> all-trans-Octaprenyl diphosphate + 5 Diphosphate (R09248, EC 2.5.1.90). Catalysed by octaprenyl-diphosphate synthase: APA42C_10630.
Acyl-carrier protein + Malonyl-CoA <=> Malonyl-[acyl-carrier protein]. Malonyl-CoA + Acyl-carrier protein <=> CoA + Malonyl-[acyl-carrier protein] (R01626, EC 2.3.1.39). Catalysed by [acyl-carrier-protein] S-malonyltransferase: APA42C_11760.
Acetyl-CoA <=> Malonyl-CoA. ATP + Acetyl-CoA + HCO3- <=> ADP + Orthophosphate + Malonyl-CoA (R00742, EC 6.4.1.2). Catalysed by acetyl-CoA carboxylase, biotin carboxylase subunit: APA42C_20730, APA42C_25210; acetyl-CoA carboxylase carboxyl transferase subunit alpha: APA42C_07900; acetyl-CoA carboxylase carboxyl transferase subunit beta: APA42C_26080; acetyl-CoA carboxylase biotin carboxyl carrier protein: APA42C_20720, APA42C_20740, APA42C_25200.
Acetaldehyde <=> Acetate. Acetaldehyde + NAD+ + H2O <=> Acetate + NADH + H+ (R00710, EC 1.2.1.3). Catalysed by aldehyde dehydrogenase (NAD+): APA42C_20430.
Acetate <=> Acetyl-CoA. ATP + Acetate + CoA <=> AMP + Diphosphate + Acetyl-CoA (R00235, EC 6.2.1.1). Catalysed by acetyl-CoA synthetase: APA42C_03620, APA42C_07080.
Malonyl-CoA <=> Dodecanoyl-[acyl-carrier protein]. Malonyl-CoA + Acetyl-CoA <=> Dodecanoyl-[acyl-carrier protein] (R11671). Catalysed by 3-oxoacyl-[acyl-carrier protein] reductase: APA42C_03300, APA42C_05720, APA42C_11750, APA42C_22030; enoyl-[acyl-carrier protein] reductase I: APA42C_11520; [acyl-carrier-protein] S-malonyltransferase: APA42C_11760.
L-Aspartate <=> Oxaloacetate. L-Aspartate + 2-Oxoglutarate <=> Oxaloacetate + L-Glutamate (R00355, EC 2.6.1.1). Catalysed by aspartate aminotransferase: APA42C_19530, APA42C_19540, APA42C_20750.
Pyruvate <=> Phosphoenolpyruvate. ATP + Pyruvate <=> ADP + Phosphoenolpyruvate (R00200, EC 2.7.1.40). Catalysed by pyruvate kinase: APA42C_06160.
Pyruvate <=> Acetyl-CoA. Pyruvate + CoA + NAD+ <=> Acetyl-CoA + CO2 + NADH + H+ (R00209, EC 1.2.1.104). Catalysed by pyruvate dehydrogenase E1 component subunit alpha: APA42C_12180; pyruvate dehydrogenase E1 component subunit beta: APA42C_12170; dihydrolipoyl dehydrogenase: APA42C_07680, APA42C_12150; pyruvate dehydrogenase E2 component (dihydrolipoyllysine-residue acetyltransferase): APA42C_05960, APA42C_12160.
Pyruvate <=> Acetyl-CoA. 2 Reduced ferredoxin + Acetyl-CoA + CO2 + 2 H+ <=> 2 Oxidized ferredoxin + Pyruvate + CoA (R01196, EC 1.2.7.1). Catalysed by pyruvate-ferredoxin/flavodoxin oxidoreductase: APA42C_14730.
3,4-Dihydroxy-L-phenylalanine <=> Dopamine. 3,4-Dihydroxy-L-phenylalanine <=> Dopamine + CO2 (R02080, EC 4.1.1.28). Catalysed by aromatic-L-amino-acid/L-tryptophan decarboxylase: APA42C_11090.
L-Tyrosine <=> 3-(4-Hydroxyphenyl)pyruvate. L-Tyrosine + 2-Oxoglutarate <=> 3-(4-Hydroxyphenyl)pyruvate + L-Glutamate (R00734, EC 2.6.1.1, 2.6.1.9). Catalysed by aspartate aminotransferase: APA42C_19530, APA42C_19540, APA42C_20750; histidinol-phosphate aminotransferase: APA42C_23090.
L-Tyrosine <=> Tyramine. L-Tyrosine <=> Tyramine + CO2 (R00736, EC 4.1.1.28). Catalysed by aromatic-L-amino-acid/L-tryptophan decarboxylase: APA42C_11090.
Dimethylallyl diphosphate <=> tRNA containing 6-isopentenyladenosine. Dimethylallyl diphosphate + tRNA adenine <=> Diphosphate + tRNA containing 6-isopentenyladenosine (R01122, EC 2.5.1.75). Catalysed by tRNA dimethylallyltransferase: APA42C_19280.
Dimethylallyl diphosphate <=> 1-Hydroxy-2-methyl-2-butenyl 4-diphosphate. Dimethylallyl diphosphate + 2 Oxidized ferredoxin + H2O <=> 1-Hydroxy-2-methyl-2-butenyl 4-diphosphate + 2 Reduced ferredoxin + 2 H+ (R08210, EC 1.17.7.4). Catalysed by 4-hydroxy-3-methylbut-2-en-1-yl diphosphate reductase: lytB.
Menaquinone <=> Menaquinol. Menaquinone + H+ + NADH <=> Menaquinol + NAD+ (R02964, EC 1.6.5.2). Catalysed by NAD(P)H dehydrogenase (quinone): APA42C_18620.
Phylloquinol <=> Phylloquinone. Phylloquinone + NADH + H+ <=> Phylloquinol + NAD+ (R03816, EC 1.6.5.2). Catalysed by NAD(P)H dehydrogenase (quinone): APA42C_18620.
(S)-2-Acetolactate <=> (R)-Acetoin. (S)-2-Acetolactate <=> (R)-Acetoin + CO2 (R02948, EC 4.1.1.5). Catalysed by acetolactate decarboxylase: aldC (APA42C_03800).
2-Oxoglutarate <=> Succinyl-CoA. 2-Oxoglutarate + CoA + NAD+ <=> Succinyl-CoA + CO2 + NADH + H+ (R08549, EC 1.2.1.105). Catalysed by 2-oxoglutarate dehydrogenase E1 component: APA42C_07660; dihydrolipoyl dehydrogenase: APA42C_07680, APA42C_12150; 2-oxoglutarate dehydrogenase E2 component (dihydrolipoamide succinyltransferase): APA42C_07670.
L-Glutamate <=> 2-Oxoglutarate. 2 L-Glutamate + NADP+ <=> L-Glutamine + 2-Oxoglutarate + NADPH + H+ (R00114, EC 1.4.1.13). Catalysed by glutamate synthase (NADPH) large chain: APA42C_19810; glutamate synthase (NADPH) small chain: APA42C_19820.
L-Glutamate <=> L-Glutamyl 5-phosphate. ATP + L-Glutamate <=> ADP + L-Glutamyl 5-phosphate (R00239, EC 2.7.2.11). Catalysed by glutamate 5-kinase: APA42C_18840.
L-Glutamate <=> N-Acetyl-L-glutamate. Acetyl-CoA + L-Glutamate <=> CoA + N-Acetyl-L-glutamate (R00259, EC 2.3.1.1). Catalysed by glutamate N-acetyltransferase / amino-acid N-acetyltransferase: argJ (APA42C_26310).
N-Acetyl-L-glutamate <=> N-Acetyl-L-glutamate 5-phosphate. ATP + N-Acetyl-L-glutamate <=> ADP + N-Acetyl-L-glutamate 5-phosphate (R02649, EC 2.7.2.8). Catalysed by acetylglutamate kinase: APA42C_06680.
Uroporphyrinogen I <=> Coproporphyrinogen I. Uroporphyrinogen I <=> Coproporphyrinogen I + 4 CO2 (R04972, EC 4.1.1.37). Catalysed by uroporphyrinogen decarboxylase: APA42C_26790.
Heme <=> Heme O. Heme + H2O + trans,trans-Farnesyl diphosphate <=> Heme O + Diphosphate (R07411, EC 2.5.1.141). Catalysed by heme o synthase: APA42C_16820.
Heme O <=> Heme A. Heme O + H2O + 2 Acceptor <=> Heme A + 2 Reduced acceptor (R07412, EC 1.17.99.9). Catalysed by heme a synthase: APA42C_00780.
3-Phospho-D-glycerate <=> 3-Phospho-D-glyceroyl phosphate. ATP + 3-Phospho-D-glycerate <=> ADP + 3-Phospho-D-glyceroyl phosphate (R01512, EC 2.7.2.3). Catalysed by phosphoglycerate kinase: APA42C_00370.
3-Phospho-D-glycerate <=> 3-Phosphonooxypyruvate. 3-Phospho-D-glycerate + NAD+ <=> 3-Phosphonooxypyruvate + NADH + H+ (R01513, EC 1.1.1.95). Catalysed by D-3-phosphoglycerate dehydrogenase / 2-oxoglutarate reductase: APA42C_11910.
L-Serine <=> Pyruvate. L-Serine <=> Pyruvate + Ammonia (R00220, EC 4.3.1.19). Catalysed by threonine dehydratase: APA42C_09850.
L-Serine <=> O-Phospho-L-serine. O-Phospho-L-serine + H2O <=> L-Serine + Orthophosphate (R00582, EC 3.1.3.3). Catalysed by phosphoserine phosphatase: APA42C_19290.
O-Phospho-L-serine <=> 3-Phosphonooxypyruvate. O-Phospho-L-serine + 2-Oxoglutarate <=> 3-Phosphonooxypyruvate + L-Glutamate (R04173, EC 2.6.1.52). Catalysed by phosphoserine aminotransferase: APA42C_00230.
L-Cystathionine <=> L-Homocysteine. L-Cystathionine + H2O <=> L-Homocysteine + Ammonia + Pyruvate (R01286, EC 4.4.1.13). Catalysed by cysteine-S-conjugate beta-lyase: APA42C_11930.
L-Homocysteine <=> L-Methionine. 5-Methyltetrahydrofolate + L-Homocysteine <=> Tetrahydrofolate + L-Methionine (R00946, EC 2.1.1.13). Catalysed by 5-methyltetrahydrofolate--homocysteine methyltransferase: APA42C_24490.
2-(2'-Methylthio)ethylmalic acid <=> 3-(2'-Methylthio)ethylmalic acid (R08620, EC 4.2.1.170). Catalysed by 3-isopropylmalate/(R)-2-methylmalate dehydratase large subunit: APA42C_17130.
2-Oxo-5-methylthiopentanoic acid <=> Homomethionine. 2-Oxo-5-methylthiopentanoic acid + L-Amino acid <=> Homomethionine + 2-Oxo acid (R08622, EC 2.6.1.-). Catalysed by branched-chain amino acid aminotransferase: APA42C_19460, APA42C_21420.
L-Homocysteine <=> L-Methionine. 5-Methyltetrahydropteroyltri-L-glutamate + L-Homocysteine <=> Tetrahydropteroyltri-L-glutamate + L-Methionine (R04405, EC 2.1.1.14). Catalysed by 5-methyltetrahydropteroyltriglutamate--homocysteine methyltransferase: APA42C_42270.
D-Glycerate <=> 2-Phospho-D-glycerate. D-Glycerate + ATP <=> 2-Phospho-D-glycerate + ADP (R08572, EC 2.7.1.165). Catalysed by glycerate 2-kinase: APA42C_00840, APA42C_05700.
2-Phospho-D-glycerate <=> Phosphoenolpyruvate. 2-Phospho-D-glycerate <=> Phosphoenolpyruvate + H2O (R00658, EC 4.2.1.11). Catalysed by enolase 1/2/3: APA42C_10980.
2-Phospho-D-glycerate <=> 3-Phospho-D-glycerate (R01518, EC 5.4.2.12). Catalysed by 2,3-bisphosphoglycerate-independent phosphoglycerate mutase: APA42C_09840.
Ammonia <=> L-Glutamine. L-Glutamine + H2O <=> L-Glutamate + Ammonia (R00256, EC 3.5.1.2, 6.3.5.5). Catalysed by carbamoyl-phosphate synthase large subunit: APA42C_09870; carbamoyl-phosphate synthase small subunit: APA42C_09880; phosphoribosylformylglycinamidine synthase subunit PurQ / glutaminase: APA42C_12030.
L-Proline <=> (S)-1-Pyrroline-5-carboxylate. L-Proline + NAD+ <=> (S)-1-Pyrroline-5-carboxylate + NADH + H+ (R01248, EC 1.5.1.2). Catalysed by pyrroline-5-carboxylate reductase: APA42C_26410.
L-Proline <=> (S)-1-Pyrroline-5-carboxylate. L-Proline + NADP+ <=> (S)-1-Pyrroline-5-carboxylate + NADPH + H+ (R01251, EC 1.5.1.2). Catalysed by pyrroline-5-carboxylate reductase: APA42C_26410.
L-Proline <=> (S)-1-Pyrroline-5-carboxylate. L-Proline + Quinone <=> (S)-1-Pyrroline-5-carboxylate + Hydroquinone (R01253, EC 1.5.5.2). Catalysed by RHH-type transcriptional regulator, proline utilization regulon repressor / proline dehydrogenase / delta 1-pyrroline-5-carboxylate dehydrogenase: APA42C_07050.
ATP + Glycerol <=> ADP + sn-Glycerol 3-phosphate (R00847, EC 2.7.1.30). Catalysed by glycerol kinase: APA42C_12550.
Links D-Glyceraldehyde and D-Glycerate. D-Glyceraldehyde + NAD+ + H2O <=> D-Glycerate + NADH + H+ (R01752, EC 1.2.1.3). Catalysed by aldehyde dehydrogenase (NAD+): APA42C_20430.
CDP-diacylglycerol <=> Phosphatidylserine. CDP-diacylglycerol + L-Serine <=> CMP + Phosphatidylserine (R01800, EC 2.7.8.8). Catalysed by CDP-diacylglycerol---serine O-phosphatidyltransferase: APA42C_07820.
Phosphatidylserine <=> Phosphatidylethanolamine. Phosphatidylserine <=> Phosphatidylethanolamine + CO2 (R02055, EC 4.1.1.65). Catalysed by phosphatidylserine decarboxylase: APA42C_07830.
Phosphatidate <=> CDP-diacylglycerol. CTP + Phosphatidate <=> Diphosphate + CDP-diacylglycerol (R01799, EC 2.7.7.41). Catalysed by phosphatidate cytidylyltransferase: APA42C_06530.
Phosphatidate <=> 1-Acyl-sn-glycerol 3-phosphate. Phosphatidate + CoA <=> 1-Acyl-sn-glycerol 3-phosphate + Acyl-CoA (R02241, EC 2.3.1.51). Catalysed by 1-acyl-sn-glycerol-3-phosphate acyltransferase: APA42C_07720.
Phosphatidylcholine <=> 1,2-Diacyl-sn-glycerol. Phosphatidylcholine + H2O <=> 1,2-Diacyl-sn-glycerol + Choline phosphate (R01312, EC 3.1.4.3). Catalysed by phospholipase C: APA42C_15180.
Phosphatidylethanolamine <=> 1,2-Diacyl-sn-glycerol. Phosphatidylethanolamine + H2O <=> 1,2-Diacyl-sn-glycerol + Ethanolamine phosphate (R02052, EC 3.1.4.3). Catalysed by phospholipase C: APA42C_15180.
Phosphatidylethanolamine <=> Phosphatidyl-N-methylethanolamine. S-Adenosyl-L-methionine + Phosphatidylethanolamine <=> S-Adenosyl-L-homocysteine + Phosphatidyl-N-methylethanolamine (R02056, EC 2.1.1.17). Catalysed by phosphatidylethanolamine/phosphatidyl-N-methylethanolamine N-methyltransferase: APA42C_16840.
Phosphatidyl-N-methylethanolamine <=> Phosphatidyl-N-dimethylethanolamine. S-Adenosyl-L-methionine + Phosphatidyl-N-methylethanolamine <=> S-Adenosyl-L-homocysteine + Phosphatidyl-N-dimethylethanolamine (R03424, EC 2.1.1.71). Catalysed by phosphatidylethanolamine/phosphatidyl-N-methylethanolamine N-methyltransferase: APA42C_16840.
Phosphatidyl-N-dimethylethanolamine <=> Phosphatidylcholine. S-Adenosyl-L-methionine + Phosphatidyl-N-dimethylethanolamine <=> S-Adenosyl-L-homocysteine + Phosphatidylcholine (R01320, EC 2.1.1.71). Catalysed by phosphatidylethanolamine/phosphatidyl-N-methylethanolamine N-methyltransferase: APA42C_16840.
ADP <=> ATP. ATP + NDP <=> ADP + Nucleoside triphosphate (R00331, EC 2.7.4.6). Catalysed by nucleoside-diphosphate kinase: APA42C_19610.
L-Glutamate 5-semialdehyde <=> L-Glutamyl 5-phosphate. L-Glutamate 5-semialdehyde + Orthophosphate + NADP+ <=> L-Glutamyl 5-phosphate + NADPH + H+ (R03313, EC 1.2.1.41). Catalysed by glutamate-5-semialdehyde dehydrogenase: APA42C_03740.
N-Acetyl-L-glutamate 5-semialdehyde <=> N-Acetyl-L-glutamate 5-phosphate. N-Acetyl-L-glutamate 5-semialdehyde + Orthophosphate + NADP+ <=> N-Acetyl-L-glutamate 5-phosphate + NADPH + H+ (R03443, EC 1.2.1.38). Catalysed by N-acetyl-gamma-glutamyl-phosphate reductase: APA42C_03310.
L-Ornithine <=> Putrescine. L-Ornithine <=> Putrescine + CO2 (R00670, EC 4.1.1.17). Catalysed by ornithine decarboxylase: APA42C_25160.
S-Adenosylmethioninamine + Putrescine <=> Spermidine. S-Adenosylmethioninamine + Putrescine <=> 5'-Methylthioadenosine + Spermidine (R01920, EC 2.5.1.16). Catalysed by spermidine synthase: APA42C_24250.
sn-Glycerol 3-phosphate <=> Glycerone phosphate. sn-Glycerol 3-phosphate + NAD+ <=> Glycerone phosphate + NADH + H+ (R00842, EC 1.1.1.94). Catalysed by glycerol-3-phosphate dehydrogenase (NAD(P)+): APA42C_04490.
sn-Glycerol 3-phosphate <=> Glycerone phosphate. sn-Glycerol 3-phosphate + NADP+ <=> Glycerone phosphate + NADPH + H+ (R00844, EC 1.1.1.94). Catalysed by glycerol-3-phosphate dehydrogenase (NAD(P)+): APA42C_04490.
sn-Glycerol 3-phosphate <=> Glycerone phosphate. sn-Glycerol 3-phosphate + FAD <=> Glycerone phosphate + FADH2 (R00848, EC 1.1.5.3). Catalysed by glycerol-3-phosphate dehydrogenase: APA42C_12570.
sn-Glycerol 3-phosphate <=> 1-Acyl-sn-glycerol 3-phosphate. Acyl phosphate + sn-Glycerol 3-phosphate <=> 1-Acyl-sn-glycerol 3-phosphate + Orthophosphate (R12241, EC 2.3.1.275). Catalysed by acyl phosphate:glycerol-3-phosphate acyltransferase: APA42C_07590.
D-Ribulose 5-phosphate <=> D-Xylulose 5-phosphate (R01529, EC 5.1.3.1). Catalysed by ribulose-phosphate 3-epimerase: APA42C_08750.
2-Polyprenyl-6-methoxyphenol <=> 2-Polyprenyl-6-methoxy-1,4-benzoquinone. 2-Polyprenyl-6-methoxyphenol + Oxygen <=> 2-Polyprenyl-6-methoxy-1,4-benzoquinone + H2O (R08773, EC 1.14.13.-). Catalysed by 2-octaprenyl-6-methoxyphenol hydroxylase: ubiHF.
2-Polyprenyl-6-methoxy-1,4-benzoquinone <=> 2-Polyprenyl-3-methyl-6-methoxy-1,4-benzoquinone. 2-Polyprenyl-6-methoxy-1,4-benzoquinone + S-Adenosyl-L-methionine <=> 2-Polyprenyl-3-methyl-6-methoxy-1,4-benzoquinone + S-Adenosyl-L-homocysteine (R08774). Catalysed by demethylmenaquinone methyltransferase / 2-methoxy-6-polyprenyl-1,4-benzoquinol methylase: APA42C_12350.
D-Fructose 1,6-bisphosphate <=> Glycerone phosphate + D-Glyceraldehyde 3-phosphate (R01068, EC 4.1.2.13). Catalysed by fructose-bisphosphate aldolase, class I: APA42C_02600.
D-Glyceraldehyde 3-phosphate <=> Glycerone phosphate (R01015, EC 5.3.1.1). Catalysed by triosephosphate isomerase (TIM): APA42C_12250.
D-Glyceraldehyde 3-phosphate <=> 3-Phospho-D-glyceroyl phosphate. D-Glyceraldehyde 3-phosphate + Orthophosphate + NAD+ <=> 3-Phospho-D-glyceroyl phosphate + NADH + H+ (R01061, EC 1.2.1.12). Catalysed by glyceraldehyde 3-phosphate dehydrogenase (phosphorylating): APA42C_00380.
D-Glyceraldehyde 3-phosphate + D-Fructose 6-phosphate <=> D-Erythrose 4-phosphate + D-Xylulose 5-phosphate. D-Fructose 6-phosphate + D-Glyceraldehyde 3-phosphate <=> D-Erythrose 4-phosphate + D-Xylulose 5-phosphate (R01067, EC 2.2.1.1). Catalysed by transketolase: APA42C_00390, APA42C_23110.
D-Glyceraldehyde 3-phosphate + Sedoheptulose 7-phosphate <=> D-Xylulose 5-phosphate + D-Ribose 5-phosphate. Sedoheptulose 7-phosphate + D-Glyceraldehyde 3-phosphate <=> D-Ribose 5-phosphate + D-Xylulose 5-phosphate (R01641, EC 2.2.1.1). Catalysed by transketolase: APA42C_00390, APA42C_23110.
D-Ribose 5-phosphate <=> 5-Phospho-alpha-D-ribose 1-diphosphate. ATP + D-Ribose 5-phosphate <=> AMP + 5-Phospho-alpha-D-ribose 1-diphosphate (R01049, EC 2.7.6.1). Catalysed by ribose-phosphate pyrophosphokinase: APA42C_04120.
D-Ribose 5-phosphate <=> D-Ribulose 5-phosphate (R01056, EC 5.3.1.6). Catalysed by ribose 5-phosphate isomerase A: APA42C_23160.
D-Glyceraldehyde 3-phosphate + Sedoheptulose 7-phosphate <=> D-Erythrose 4-phosphate + D-Fructose 6-phosphate. Sedoheptulose 7-phosphate + D-Glyceraldehyde 3-phosphate <=> D-Erythrose 4-phosphate + D-Fructose 6-phosphate (R08575, EC 2.2.1.2). Catalysed by transaldolase / glucose-6-phosphate isomerase: APA42C_23120.
D-Fructose 6-phosphate <=> D-Fructose 1,6-bisphosphate. D-Fructose 1,6-bisphosphate + H2O <=> D-Fructose 6-phosphate + Orthophosphate (R00762, EC 3.1.3.11). Catalysed by fructose-1,6-bisphosphatase II / sedoheptulose-1,7-bisphosphatase: APA42C_21350.
2-Oxoadipate <=> Glutaryl-CoA. 2-Oxoadipate + CoA + NAD+ <=> Glutaryl-CoA + CO2 + NADH + H+ (R01933, EC 1.2.1.-). Catalysed by dihydrolipoyl dehydrogenase: APA42C_07680, APA42C_12150; 2-oxoglutarate dehydrogenase E2 component (dihydrolipoamide succinyltransferase): APA42C_07670.
Indole <=> L-Tryptophan. L-Serine + Indole <=> L-Tryptophan + H2O (R00674, EC 4.2.1.20). Catalysed by tryptophan synthase alpha chain: APA42C_03120; tryptophan synthase beta chain: APA42C_03110.
S-Adenosyl-L-methionine <=> S-Adenosylmethioninamine. S-Adenosyl-L-methionine + H+ <=> S-Adenosylmethioninamine + CO2 (R00178, EC 4.1.1.50). Catalysed by S-adenosylmethionine decarboxylase: APA42C_24260.
Shikimate <=> 3-Dehydroshikimate. Shikimate + PQQ <=> 3-Dehydroshikimate + PQQH2 (R02415, EC 1.1.5.8). Catalysed by quinate dehydrogenase (quinone): APA42C_21550.
Prephenate <=> 3-(4-Hydroxyphenyl)pyruvate. Prephenate + NAD+ <=> 3-(4-Hydroxyphenyl)pyruvate + CO2 + NADH + H+ (R01728, EC 1.3.1.12). Catalysed by cyclohexadieny/prephenate dehydrogenase: APA42C_02020.
Isocitrate <=> 2-Oxoglutarate. Isocitrate + NAD+ <=> 2-Oxoglutarate + CO2 + NADH + H+ (R00709, EC 1.1.1.41). Catalysed by isocitrate dehydrogenase (NAD+): APA42C_10420.
Isocitrate <=> Oxalosuccinate. Isocitrate + NADP+ <=> Oxalosuccinate + NADPH + H+ (R01899, EC 1.1.1.42). Catalysed by isocitrate dehydrogenase: APA42C_06250.
Oxalosuccinate <=> 2-Oxoglutarate. Oxalosuccinate <=> 2-Oxoglutarate + CO2 (R00268, EC 1.1.1.42). Catalysed by isocitrate dehydrogenase: APA42C_06250.
(S)-Malate <=> Oxaloacetate. (S)-Malate + Quinone <=> Oxaloacetate + Hydroquinone (R00361, EC 1.1.5.4). Catalysed by malate dehydrogenase (quinone): APA42C_11550.
(S)-Malate <=> Fumarate. (S)-Malate <=> Fumarate + H2O (R01082, EC 4.2.1.2). Catalysed by fumarate hydratase, class I: APA42C_24940; fumarate hydratase, class II: APA42C_14580.
D-Glucose 1-phosphate <=> alpha-D-Glucose 6-phosphate (R00959, EC 5.4.2.2). Catalysed by phosphoglucomutase: APA42C_15810.
alpha-D-Glucose 6-phosphate <=> beta-D-Glucose 6-phosphate (R02739, EC 5.3.1.9). Catalysed by transaldolase / glucose-6-phosphate isomerase: APA42C_23120.
beta-D-Glucose 6-phosphate <=> D-Glucono-1,5-lactone 6-phosphate. beta-D-Glucose 6-phosphate + NADP+ <=> D-Glucono-1,5-lactone 6-phosphate + NADPH + H+ (R02736, EC 1.1.1.363, 1.1.1.49). Catalysed by glucose-6-phosphate 1-dehydrogenase: APA42C_18870.
D-Glucono-1,5-lactone 6-phosphate <=> 6-Phospho-D-gluconate. D-Glucono-1,5-lactone 6-phosphate + H2O <=> 6-Phospho-D-gluconate (R02035, EC 3.1.1.31). Catalysed by 6-phosphogluconolactonase: APA42C_23150; 6-phosphogluconolactonase: APA42C_11250.
6-Phospho-D-gluconate <=> D-Ribulose 5-phosphate. 6-Phospho-D-gluconate + NADP+ <=> D-Ribulose 5-phosphate + CO2 + NADPH + H+ (R01528, EC 1.1.1.44). Catalysed by 6-phosphogluconate dehydrogenase: APA42C_23130.
6-Phospho-D-gluconate <=> D-Ribulose 5-phosphate. 6-Phospho-D-gluconate + NAD+ <=> D-Ribulose 5-phosphate + CO2 + NADH + H+ (R10221, EC 1.1.1.343). Catalysed by 6-phosphogluconate dehydrogenase: APA42C_23130.
beta-D-Glucose 6-phosphate <=> D-Glucono-1,5-lactone 6-phosphate. beta-D-Glucose 6-phosphate + NAD+ <=> D-Glucono-1,5-lactone 6-phosphate + NADH + H+ (R10907, EC 1.1.1.363). Catalysed by glucose-6-phosphate 1-dehydrogenase: APA42C_18870.
alpha-D-Glucose 6-phosphate <=> beta-D-Fructose 6-phosphate (R02740, EC 5.3.1.9). Catalysed by transaldolase / glucose-6-phosphate isomerase: APA42C_23120.
alpha-D-Glucose 6-phosphate <=> D-Fructose 6-phosphate (R13199, EC 5.3.1.9). Catalysed by transaldolase / glucose-6-phosphate isomerase: APA42C_23120.
D-Glucose 1-phosphate <=> D-Glucose 6-phosphate (R08639, EC 5.4.2.2). Catalysed by phosphoglucomutase: APA42C_15810.
D-Glucono-1,5-lactone <=> D-Gluconic acid. D-Glucono-1,5-lactone + H2O <=> D-Gluconic acid (R01519, EC 3.1.1.17). Catalysed by gluconolactonase: APA42C_06170.
D-Gluconic acid <=> 6-Phospho-D-gluconate. ATP + D-Gluconic acid <=> ADP + 6-Phospho-D-gluconate (R01737, EC 2.7.1.12). Catalysed by gluconokinase: APA42C_23170.
D-Glucose <=> D-Glucono-1,5-lactone. D-Glucose + Ubiquinone <=> D-Glucono-1,5-lactone + Ubiquinol (R06620, EC 1.1.5.2). Catalysed by quinoprotein glucose dehydrogenase: APA42C_06330, APA42C_14620.
D-Glucose 6-phosphate <=> D-Fructose 6-phosphate (R00771, EC 5.3.1.9). Catalysed by transaldolase / glucose-6-phosphate isomerase: APA42C_23120.
1D-myo-Inositol 3-phosphate <=> myo-Inositol. 1D-myo-Inositol 3-phosphate + H2O <=> myo-Inositol + Orthophosphate (R01187, EC 3.1.3.25). Catalysed by myo-inositol-1(or 4)-monophosphatase: APA42C_11700, APA42C_17820.
alpha,alpha-Trehalose <=> D-Glucose. alpha,alpha-Trehalose + H2O <=> 2 D-Glucose (R00010, EC 3.2.1.28). Catalysed by alpha,alpha-trehalase: APA42C_12690.
L-Homoserine <=> O-Succinyl-L-homoserine. Succinyl-CoA + L-Homoserine <=> CoA + O-Succinyl-L-homoserine (R01777, EC 2.3.1.46). Catalysed by homoserine O-acetyltransferase/O-succinyltransferase: APA42C_06370.
Succinate <=> Fumarate. Quinone + Succinate <=> Hydroquinone + Fumarate (R02164, EC 1.3.5.1). Catalysed by succinate dehydrogenase flavoprotein subunit: APA42C_00330; succinate dehydrogenase iron-sulfur subunit: APA42C_00340; succinate dehydrogenase cytochrome b subunit: APA42C_00310; succinate dehydrogenase membrane anchor subunit: APA42C_00320.
Succinate <=> Succinyl-CoA. Succinyl-CoA + Acetate <=> Acetyl-CoA + Succinate (R10343, EC 2.8.3.18). Catalysed by succinyl-CoA:acetate CoA-transferase: APA42C_10710.
L-Threonine <=> Glycine. L-Threonine <=> Glycine + Acetaldehyde (R00751, EC 4.1.2.48). Catalysed by threonine aldolase: APA42C_03700.
L-Threonine <=> 2-Oxobutanoate. L-Threonine <=> 2-Oxobutanoate + Ammonia (R00996, EC 4.3.1.19). Catalysed by threonine dehydratase: APA42C_09850.
Fe-coproporphyrin III <=> Coproporphyrin III. Fe-coproporphyrin III + 2 H+ <=> Coproporphyrin III + Fe2+ (R11329, EC 4.99.1.9). Catalysed by protoporphyrin/coproporphyrin ferrochelatase: APA42C_25420.
Aminofructose 6-phosphate <=> Iminoerythrose 4-phosphate. Aminofructose 6-phosphate + D-Ribose 5-phosphate <=> Iminoerythrose 4-phosphate + Sedoheptulose 7-phosphate (R06590, EC 2.2.1.1). Catalysed by transketolase: APA42C_00390, APA42C_23110.
AMP <=> ADP. ATP + AMP <=> 2 ADP (R00127, EC 2.7.4.3). Catalysed by adenylate kinase: APA42C_09520.
IMP <=> 1-(5'-Phosphoribosyl)-5-formamido-4-imidazolecarboxamide. IMP + H2O <=> 1-(5'-Phosphoribosyl)-5-formamido-4-imidazolecarboxamide (R01127, EC 3.5.4.10). Catalysed by phosphoribosylaminoimidazolecarboxamide formyltransferase / IMP cyclohydrolase: APA42C_02950.
IMP <=> Xanthosine 5'-phosphate. IMP + NAD+ + H2O <=> Xanthosine 5'-phosphate + NADH + H+ (R01130, EC 1.1.1.205). Catalysed by IMP dehydrogenase: APA42C_15080.
Xanthosine 5'-phosphate <=> Xanthine. Xanthosine 5'-phosphate + Diphosphate <=> Xanthine + 5-Phospho-alpha-D-ribose 1-diphosphate (R02142, EC 2.4.2.22). Catalysed by xanthine phosphoribosyltransferase: APA42C_17640.
L-Asparagine <=> L-Aspartate. L-Asparagine + H2O <=> L-Aspartate + Ammonia (R00485, EC 3.5.1.1). Catalysed by L-asparaginase: APA42C_15480.
Sulfate <=> Adenylyl sulfate. ATP + Sulfate <=> Diphosphate + Adenylyl sulfate (R00529, EC 2.7.7.4). Catalysed by bifunctional enzyme CysN/CysC: APA42C_11630; sulfate adenylyltransferase subunit 2: APA42C_11620.
L-Asparagine <=> L-Aspartate. ATP + L-Aspartate + L-Glutamine + H2O <=> AMP + Diphosphate + L-Asparagine + L-Glutamate (R00578, EC 6.3.5.4). Catalysed by asparagine synthase (glutamine-hydrolysing): APA42C_17360.
N-Acetylornithine <=> L-Ornithine. N-Acetylornithine + H2O <=> Acetate + L-Ornithine (R00669, EC 3.5.1.16). Catalysed by acetylornithine deacetylase: argE (APA42C_41960).
Ethanol <=> Acetaldehyde. Ethanol + NADP+ <=> Acetaldehyde + NADPH + H+ (R00746, EC 1.1.1.2). Catalysed by alcohol dehydrogenase (NADP+): APA42C_15620.
Ethanol <=> Acetaldehyde. Ethanol + NAD+ <=> Acetaldehyde + NADH + H+ (R00754, EC 1.1.1.1). Catalysed by S-(hydroxymethyl)glutathione dehydrogenase / alcohol dehydrogenase: APA42C_12700; alcohol dehydrogenase, propanol-preferring: APA42C_00250, APA42C_08590.
5-Phosphoribosylamine <=> 5-Phospho-alpha-D-ribose 1-diphosphate. 5-Phosphoribosylamine + Diphosphate + L-Glutamate <=> L-Glutamine + 5-Phospho-alpha-D-ribose 1-diphosphate + H2O (R01072, EC 2.4.2.14). Catalysed by amidophosphoribosyltransferase: APA42C_24520.
L-Leucine <=> 4-Methyl-2-oxopentanoate. L-Leucine + 2-Oxoglutarate <=> 4-Methyl-2-oxopentanoate + L-Glutamate (R01090, EC 2.6.1.42). Catalysed by branched-chain amino acid aminotransferase: APA42C_19460, APA42C_21420.
Apo-[acyl-carrier protein] <=> Acyl-carrier protein. CoA + Apo-[acyl-carrier protein] <=> Adenosine 3',5'-bisphosphate + Acyl-carrier protein (R01625, EC 2.7.8.7). Catalysed by holo-[acyl-carrier protein] synthase: APA42C_06460.
N-Acetylornithine <=> N-Acetyl-L-glutamate 5-semialdehyde. N-Acetylornithine + 2-Oxoglutarate <=> N-Acetyl-L-glutamate 5-semialdehyde + L-Glutamate (R02283, EC 2.6.1.11). Catalysed by acetylornithine/N-succinyldiaminopimelate aminotransferase: APA42C_07300.
5-Phosphoribosylamine <=> 5'-Phosphoribosylglycinamide. ATP + 5-Phosphoribosylamine + Glycine <=> ADP + Orthophosphate + 5'-Phosphoribosylglycinamide (R04144, EC 6.3.4.13). Catalysed by phosphoribosylamine---glycine ligase: APA42C_00190.
5'-Phosphoribosylglycinamide <=> 5'-Phosphoribosyl-N-formylglycinamide. 10-Formyltetrahydrofolate + 5'-Phosphoribosylglycinamide <=> Tetrahydrofolate + 5'-Phosphoribosyl-N-formylglycinamide (R04325, EC 2.1.2.2). Catalysed by phosphoribosylglycinamide formyltransferase 1: APA42C_08770.
5'-Phosphoribosyl-N-formylglycinamide <=> 2-(Formamido)-N1-(5'-phosphoribosyl)acetamidine. ATP + 5'-Phosphoribosyl-N-formylglycinamide + L-Glutamine + H2O <=> ADP + Orthophosphate + 2-(Formamido)-N1-(5'-phosphoribosyl)acetamidine + L-Glutamate (R04463, EC 6.3.5.3). Catalysed by phosphoribosylformylglycinamidine synthase subunit PurS: purS (APA42C_12050); phosphoribosylformylglycinamidine synthase subunit PurQ / glutaminase: APA42C_12030; phosphoribosylformylglycinamidine synthase subunit PurL: APA42C_12020.
2-(Formamido)-N1-(5'-phosphoribosyl)acetamidine <=> Aminoimidazole ribotide. ATP + 2-(Formamido)-N1-(5'-phosphoribosyl)acetamidine <=> ADP + Orthophosphate + Aminoimidazole ribotide (R04208, EC 6.3.3.1). Catalysed by phosphoribosylformylglycinamidine cyclo-ligase: APA42C_08780.
Aminoimidazole ribotide <=> 5-Carboxyamino-1-(5-phospho-D-ribosyl)imidazole. ATP + Aminoimidazole ribotide + HCO3- <=> ADP + Orthophosphate + 5-Carboxyamino-1-(5-phospho-D-ribosyl)imidazole (R07404, EC 6.3.4.18). Catalysed by 5-(carboxyamino)imidazole ribonucleotide synthase: APA42C_10480.
5-Carboxyamino-1-(5-phospho-D-ribosyl)imidazole <=> 1-(5-Phospho-D-ribosyl)-5-amino-4-imidazolecarboxylate (R07405, EC 5.4.99.18). Catalysed by 5-(carboxyamino)imidazole ribonucleotide mutase: APA42C_10490.
1-(5-Phospho-D-ribosyl)-5-amino-4-imidazolecarboxylate <=> 1-(5'-Phosphoribosyl)-5-amino-4-(N-succinocarboxamide)-imidazole. ATP + 1-(5-Phospho-D-ribosyl)-5-amino-4-imidazolecarboxylate + L-Aspartate <=> ADP + Orthophosphate + 1-(5'-Phosphoribosyl)-5-amino-4-(N-succinocarboxamide)-imidazole (R04591, EC 6.3.2.6). Catalysed by phosphoribosylaminoimidazole-succinocarboxamide synthase: APA42C_12060.
1-(5'-Phosphoribosyl)-5-amino-4-(N-succinocarboxamide)-imidazole <=> 1-(5'-Phosphoribosyl)-5-amino-4-imidazolecarboxamide. 1-(5'-Phosphoribosyl)-5-amino-4-(N-succinocarboxamide)-imidazole <=> Fumarate + 1-(5'-Phosphoribosyl)-5-amino-4-imidazolecarboxamide (R04559, EC 4.3.2.2). Catalysed by adenylosuccinate lyase: APA42C_12070.
1-(5'-Phosphoribosyl)-5-amino-4-imidazolecarboxamide <=> 1-(5'-Phosphoribosyl)-5-formamido-4-imidazolecarboxamide. 10-Formyltetrahydrofolate + 1-(5'-Phosphoribosyl)-5-amino-4-imidazolecarboxamide <=> Tetrahydrofolate + 1-(5'-Phosphoribosyl)-5-formamido-4-imidazolecarboxamide (R04560, EC 2.1.2.3). Catalysed by phosphoribosylaminoimidazolecarboxamide formyltransferase / IMP cyclohydrolase: APA42C_02950.
2-Octaprenyl-6-methoxy-1,4-benzoquinone <=> 2-Octaprenyl-3-methyl-6-methoxy-1,4-benzoquinone. 2-Octaprenyl-6-methoxy-1,4-benzoquinone + S-Adenosyl-L-methionine <=> 2-Octaprenyl-3-methyl-6-methoxy-1,4-benzoquinone + S-Adenosyl-L-homocysteine (R04990). Catalysed by demethylmenaquinone methyltransferase / 2-methoxy-6-polyprenyl-1,4-benzoquinol methylase: APA42C_12350.
Ethanol <=> Acetaldehyde. Ethanol + 2 Ferricytochrome c <=> 2 Ferrocytochrome c + Acetaldehyde + 2 H+ (R05198, EC 1.1.2.8). Catalysed by alcohol dehydrogenase (cytochrome c): APA42C_22100.
2-Octaprenyl-3-methyl-5-hydroxy-6-methoxy-1,4-benzoquinone <=> Ubiquinone-8. 2-Octaprenyl-3-methyl-5-hydroxy-6-methoxy-1,4-benzoquinone + S-Adenosyl-L-methionine <=> Ubiquinone-8 + S-Adenosyl-L-homocysteine (R05614, EC 2.1.1.64). Catalysed by 2-polyprenyl-6-hydroxyphenyl methylase / 3-demethylubiquinone-9 3-methyltransferase: APA42C_11260.
Diplopterol <=> Squalene. Squalene + H2O <=> Diplopterol (R07323, EC 4.2.1.129). Catalysed by squalene-hopene/tetraprenyl-beta-curcumene cyclase: APA42C_01950, APA42C_13100.
Ethanol <=> Acetaldehyde. Ethanol + Ubiquinone <=> Acetaldehyde + Ubiquinol (R09479, EC 1.1.5.5). Catalysed by alcohol dehydrogenase (quinone), dehydrogenase subunit: APA42C_00870; alcohol dehydrogenase (quinone), cytochrome c subunit: APA42C_00860.
UDP-glucose <=> D-Glucose 1-phosphate. UTP + D-Glucose 1-phosphate <=> Diphosphate + UDP-glucose (R00289, EC 2.7.7.9). Catalysed by UTP--glucose-1-phosphate uridylyltransferase: APA42C_11170.
D-Fructose <=> D-Fructose 6-phosphate. ATP + D-Fructose <=> ADP + D-Fructose 6-phosphate (R00760, EC 2.7.1.4). Catalysed by fructokinase: APA42C_14900.
UDP-glucose <=> alpha,alpha'-Trehalose 6-phosphate. UDP-glucose + alpha-D-Glucose 6-phosphate <=> UDP + alpha,alpha'-Trehalose 6-phosphate (R02737, EC 2.4.1.15). Catalysed by trehalose 6-phosphate synthase: APA42C_02340.
alpha,alpha'-Trehalose 6-phosphate <=> alpha,alpha-Trehalose. alpha,alpha'-Trehalose 6-phosphate + H2O <=> alpha,alpha-Trehalose + Orthophosphate (R02778, EC 3.1.3.12). Catalysed by trehalose 6-phosphate phosphatase: APA42C_02330.
Prephytoene diphosphate <=> all-trans-Phytoene + Diphosphate (R07270, EC 2.5.1.32). Catalysed by 15-cis-phytoene synthase: APA42C_17430.
Enzyme N6-(dihydrolipoyl)lysine + NAD+ <=> Enzyme N6-(lipoyl)lysine + NADH + H+ (R07618, EC 1.8.1.4). Catalysed by dihydrolipoyl dehydrogenase: APA42C_07680, APA42C_12150.

## Other genes on the map
APA42C_19100: pyruvate phosphate dikinase [K01006; EC 2.7.9.1]
APA42C_23490: pyruvate decarboxylase [K01568; EC 4.1.1.1]
plsX (APA42C_17010): fatty acid/phospholipid synthesis protein PlsX [K03621; EC 2.3.1.274]

This pathway is Biosynthesis of secondary metabolites - Acetobacter pasteurianus IFO 3283-01-42C.
KEGG pathway apw01110

## Modules complete in this genome
Valine/isoleucine biosynthesis, pyruvate => valine / 2-oxobutanoate => isoleucine (M00019)
Cysteine biosynthesis, serine => cysteine (M00021)
Shikimate pathway, phosphoenolpyruvate + erythrose-4P => chorismate (M00022)
Tryptophan biosynthesis, chorismate => tryptophan (M00023)
Histidine biosynthesis, PRPP => histidine (M00026)
Threonine biosynthesis, aspartate => homoserine => threonine (M00018)
Leucine biosynthesis, 2-oxoisovalerate => 2-oxoisocaproate (M00432)
dTDP-L-Rha biosynthesis, Glc-1P => dTDP-L-Rha (M00793)
